GintestinalisAssemblageBGS_B (maureencarey/paradigm): Arginine and proline metabolism
Organism: an organism or community that the file does not name
9 reactions and 9 genes.
The model file names no subsystems; reactions are grouped by the subsystem or pathway that their identifiers have in BiGG, VMH, KEGG or MetaCyc, so a group may be only a fragment of its pathway.

1. Methylthioadenosine nucleosidase (MTAN), EC 3.2.2.9, 3.2.2.16
   5-Methylthioadenosine + H2O → 5-Methylthio-D-ribose + Adenine  (cytosol)
   Genes: GSB_152529-t26_1-p1 or GSB_4059-t26_1-p1

2. 5  methylthioadenosine phosphorylase (MTAP), EC 2.4.2.28
   5-Methylthioadenosine + Phosphate → 5-Methylthio-5-deoxy-D-ribose 1-phosphate + Adenine  (cytosol)
   Genes: GSB_9779-t26_1-p1

3. Ornithine Decarboxylase (ORNDC), EC 4.1.1.17
   H+ + Ornithine → CO2 + Putrescine  (cytosol)
   Genes: GSB_94582-t26_1-p1

4. Aminopeptidase (pro-gly) (AMPTASEPG)
   H2O + L-Prolinylglycine → Glycine + L-Proline  (cytosol)
   Genes: GSB_15832-t26_1-p1 or GSB_8407-t26_1-p1

5. Ornithine carbamoyltransferase (OCBT), EC 2.1.3.3
   Carbamoyl phosphate + Ornithine → L-Citrulline + H+ + Phosphate  (cytosol)
   Genes: GSB_10311-t26_1-p1

6. Ornithine cyclodeaminase (ORNCD), EC 4.3.1.12
   Ornithine → Ammonium + L-Proline  (cytosol)
   Genes: GSB_2452-t26_1-p1

7. L-Ornithine Carboxy-Lyase (Putrescine-Forming) (HMR_4422)
   H+ + Ornithine → CO2 + Putrescine  (extracellular space)

8. L erythro 4 Hydroxyglutamate2 oxoglutarate aminotransferase (EHGLAT), EC 2.6.1.23
   2-Oxoglutarate + L erythro 4 Hydroxyglutamate → 4 Hydroxy 2 oxoglutarate + L-Glutamate  (cytosol)
   Genes: GSB_91056-t26_1-p1

9. 2-keto-4-methylthiobutyrate transamination (UNK3), EC 2.6.1.57, 2.6.1.5
   2-keto-4-methylthiobutyrate + L-Glutamate → 2-Oxoglutarate + L-Methionine  (cytosol)
   Genes: GSB_91056-t26_1-p1